One subsystem of iCN718 strain model 470.1765, a genome-scale metabolic model of Acinetobacter baumannii strain 470.1765: 11 reactions and 7 genes.

- D-Erythrose 4-phosphate + H2O + NAD+ <=> 4-Phospho-D-erythronate + 2 H+ + NADH in the cytosol. Erythrose 4-phosphate dehydrogenase (EC 1.2.1.72), encoded by ABAYE2594.
- 4-Phospho-D-erythronate + NAD+ <=> H+ + NADH + 2-Oxo-3-hydroxy-4-phosphobutanoate in the cytosol. Erythronate 4-phosphate (4per) dehydrogenase (EC 1.1.1.290), encoded by ABAYE0853.
- L-Glutamate + 2-Oxo-3-hydroxy-4-phosphobutanoate <=> 2-Oxoglutarate + O-Phospho-4-hydroxy-L-threonine in the cytosol. O-Phospho-4-hydroxy-L-threonine:2-oxoglutarate aminotransferase (EC 2.6.1.52), encoded by ABAYE0877.
- H2O + O-Phospho-4-hydroxy-L-threonine => 4-Hydroxy-L-threonine + Phosphate in the cytosol. 4-Hydroxy-L-threonine synthase (EC 4.2.3, 4.2.3.1), encoded by ABAYE3531.
- H+ + NAD+ + O-Phospho-4-hydroxy-L-threonine => 3-Amino-2-oxopropyl phosphate + CO2 + NADH in the cytosol. HT44D, encoded by ABAYE0489.
- 3-Amino-2-oxopropyl phosphate + 1-deoxy-D-xylulose 5-phosphate + NAD+ => CO2 + 2 H2O + H+ + NADH + Pyridoxine 5'-phosphate + Phosphate in the cytosol. P5PSDP, encoded by ABAYE0945.
- O2 + Pyridoxine 5'-phosphate => Hydrogen peroxide + Pyridoxal 5'-phosphate in the cytosol. Pyridoxine 5'-phosphate oxidase (EC 1.4.3.5), encoded by ABAYE0168.
- H2O + Pyridoxal 5'-phosphate => Phosphate + Pyridoxal in the cytosol. Pyridoxal 5-phosphate phosphatase (EC 3.1.3.74), no gene assigned.
- O2 + Pyridoxine <=> Hydrogen peroxide + Pyridoxal in the cytosol. Pyridoxine oxidase (EC 1.1.3.12, 1.4.3.5), encoded by ABAYE0168.
- 2 H2O + Ammonium + 0.5 O2 + Pyridoxal <=> 2 Hydrogen peroxide + Pyridoxamine in the cytosol. Pyridoxal oxidase (EC 1.4.3.5), encoded by ABAYE0168.
- H2O + O2 + Pyridoxamine 5'-phosphate => Hydrogen peroxide + Ammonium + Pyridoxal 5'-phosphate in the cytosol. Pyridoxamine 5'-phosphate oxidase (EC 1.4.3.5), encoded by ABAYE0168.

Genes: ABAYE2594, ABAYE0853, ABAYE0877, ABAYE3531, ABAYE0168, ABAYE0489, ABAYE0945

Subsystem: Vitamin B6 metabolism